One subsystem of 469378.5 (emmamglass/ProbioticsAndWomensHealth), a genome-scale metabolic model of Cryptobacterium curtum DSM 15641: 5 reactions and 4 genes.
The model file names no subsystems; reactions are grouped by the subsystem or pathway that their identifiers have in BiGG, VMH, KEGG or MetaCyc, so a group may be only a fragment of its pathway.
The model names genes by KEGG entries, such as ccu:Ccur_02170. These are probably homologs, not this organism's own genes.

1. 6-Methylthiopurine 5'-Monophosphate Ribonucleotide:Diphosphate Phospho-D-Ribosyltransferase, EC 2.4.2.8
   6-Methylmercaptopurine + PRPP <=> 6-Methylthioinosine-5'-monophosphate + PPi + H+  (cytosol)
   Genes: ccu:Ccur_02170

2. 6-Thioinosine 5'-Monophosphate:Diphosphate Phospho-D-Ribosyltransferase, EC 2.4.2.8
   Mercaptopurine + PRPP <=> 6-Thioinosine 5'-monophosphate + PPi + H+  (cytosol)
   Genes: ccu:Ccur_02170

3. 6-thioinosine 5'-monophosphate:NAD+ oxidoreductase, EC 1.1.1.205
   6-Thioinosine 5'-monophosphate + H2O + NAD <=> 6-Thioxanthine 5'-monophosphate + NADH + H+  (cytosol)
   Genes: halp:DOS48_04445 or ccu:Ccur_01810

4. 6-Thioxanthine 5'-Monophosphate:L-Glutamine Amido-Ligase (Amp-Forming), EC 6.3.5.2
   6-Thioxanthine 5'-monophosphate + H2O + ATP + L-Glutamine <=> 6-Thioguanosine monophosphate + PPi + AMP + L-Glutamate + 3 H+  (cytosol)
   Genes: ccu:Ccur_10270

5. 6-Thioguanosine Monophosphate:Diphosphate Phospho-D-Ribosyltransferase, EC 2.4.2.8
   Thioguanine + PRPP <=> PPi + H+ + 6-Thioguanosine monophosphate  (cytosol)
   Genes: ccu:Ccur_02170

Genes: ccu:Ccur_10270, halp:DOS48_04445, ccu:Ccur_01810, ccu:Ccur_02170

Subsystem: Drug metabolism - other enzymes